A KEGG organism pathway
Organism: Candidatus Tremblaya princeps PCIT (Prokaryotes > Bacteria > Betaproteobacteria > Tremblayella)
The steps and any description are KEGG's general ones. This genome's genes are matched to them by orthology.
Only part of this genome's gene assignments is listed here.

Genes
dnaB (TPPCIT_064): replicative DNA helicase [K02314; EC 5.6.2.3]
dnaE (TPPCIT_044): DNA polymerase III subunit alpha [K02337; EC 2.7.7.7]
dnaN (TPPCIT_147): DNA polymerase III subunit beta [K02338; EC 2.7.7.7]
dnaQ (TPPCIT_056): DNA polymerase III subunit epsilon [K02342; EC 2.7.7.7]
dnaX (TPPCIT_096): DNA polymerase III subunit gamma/tau [K02343; EC 2.7.7.7]

Name of this pathway: Homologous recombination - Candidatus Tremblaya princeps PCIT
KEGG pathway tpn03440
Class: Genetic Information Processing > Replication and repair
